One subsystem of SRR9222409.asm1 (Gibbons-Lab/2021_microbiome_course_data), a genome-scale metabolic model of an organism or community that the file does not name: 13 reactions and 21 genes.
The model file names no subsystems; reactions are grouped by the subsystem or pathway that their identifiers have in BiGG, VMH, KEGG or MetaCyc, so a group may be only a fragment of its pathway.

1. 4-hydroxy-L-threonine aldolase
   4-Hydroxy-L-threonine <=> Glycolaldehyde + Glycine  (cytosol)

2. Glycine hydroxymethyltransferase, reversible, EC 2.1.2.1
   L-Serine + 5,6,7,8-Tetrahydrofolate <=> Glycine + H2O + 5,10-Methylenetetrahydrofolate  (cytosol)
   Genes: k141_34_16 or k141_34_48

3. Glycine C-acetyltransferase, EC 2.3.1.29, 2.3.1.37
   Acetyl-CoA + Glycine <=> L-2-Amino-3-oxobutanoate + CoA  (cytosol)
   Genes: k141_24_240 or k141_42_34

4. Glycerate kinase, EC 2.7.1.165, 2.7.1.31
   ATP + (R)-Glycerate => D-Glycerate 2-phosphate + ADP + H+  (cytosol)
   Genes: k141_82_147

5. Homoserine dehydrogenase  NADH   irreversible, EC 1.1.1.3
   L-Aspartate 4-semialdehyde + H+ + NADH => L-Homoserine + NAD+  (cytosol)
   Genes: k141_76_11

6. Phosphoglycerate dehydrogenase, EC 1.1.1.95
   3-Phospho-D-glycerate + NAD+ => 3-Phosphohydroxypyruvate + H+ + NADH  (cytosol)
   Genes: k141_112_50 or k141_24_71 or k141_26_102 or k141_53_31 or k141_79_76

7. Phosphoserine transaminase, EC 2.6.1.52
   3-Phosphohydroxypyruvate + L-Glutamate => 2-Oxoglutarate + O-Phospho-L-serine  (cytosol)
   Genes: k141_112_6 or k141_79_75

8. Phosphoserine phosphatase (L-serine), EC 3.1.3.3
   H2O + O-Phospho-L-serine => Phosphate + L-Serine  (cytosol)
   Genes: k141_24_119 or (k141_24_119 and k141_24_51)

9. L-serine dehydrogenase, EC 1.1.1.276
   NADP+ + L-Serine <=> 2-Aminomalonate semialdehyde + H+ + NADPH  (cytosol)
   Genes: k141_67_10

10. L-serine deaminase, EC 4.3.1.15, 4.3.1.17, 4.3.1.19
   L-Serine => Ammonium + Pyruvate  (cytosol)
   Genes: k141_18_133 or k141_83_279

11. Phospho-L-serine phosphatase (periplasmic), EC 3.1.3.3
   H2O + O-Phospho-L-serine => Phosphate + L-Serine  (periplasm)
   Genes: k141_82_92

12. D-serine deaminase, EC 4.3.1.18
   D-Serine => Ammonium + Pyruvate  (cytosol)
   Genes: k141_18_133

13. L-threonine dehydrogenase, EC 1.1.1.103
   NAD+ + L-Threonine => L-2-Amino-3-oxobutanoate + H+ + NADH  (cytosol)
   Genes: k141_15_94 or k141_24_239

Subsystem: Glycine and Serine Metabolism